N-glycan degradation in Bacillus cereus BAG6X1 2
Subsystem of AGORA2 Bacillus cereus BAG6X1 2, a genome-scale metabolic model of Bacillus cereus BAG6X1 2, version 2.01. It holds 4 reactions and 3 genes.

1. CMP-N-acetylneuraminate:alpha-N-acetylneuraminyl-2,3-beta-D-galactoside alpha-2,8-N-acetylneuraminyltransferase
   CMP-N-acetyl-beta-neuraminate(2-) + alpha-N-acetylneuraminosyl-(2->3)-beta-D-galactosyl-(1->4)-beta-D-glucosylceramide(1-) ⇌ CMP + GD3 + H+  (cytosol)
   Genes: IEQ_RS17880

2. CMP-N-acetylneuraminate:alpha-N-acetylneuraminyl-2,3-beta-D-galactoside alpha-2,8-N-acetylneuraminyltransferase
   alpha-N-Acetylneuraminyl-2,3-beta-D-galactosyl-R + CMP-N-acetyl-beta-neuraminate(2-) ⇌ alpha-N-Acetylneuraminyl-2,8-alpha-N-acetylneuraminyl-2,3-beta-D- galactosyl-R + CMP + H+  (cytosol)
   Genes: IEQ_RS17880

3. Acylneuraminyl hydrolase
   N-acetylneuraminate + GT1b ⇌ GQ1 + H2O  (cytosol)
   Genes: IEQ_RS12715 or IEQ_RS24715

4. Acylneuraminyl hydrolase
   N-acetylneuraminate + D-galactosyl-N-acylsphingosine + H+ ⇌ N-Acetylneuraminyl-Galactosylceramide + H2O  (cytosol)
   Genes: IEQ_RS12715 or IEQ_RS24715

Genes: IEQ_RS17880, IEQ_RS12715, IEQ_RS24715